Fatty acid biosynthesis in an organism or community that the file does not name
Subsystem of SR_RA_Cellulose (itsamit/BovineGut), a genome-scale metabolic model of an organism or community that the file does not name. It holds 77 reactions and 15 genes.
The model file names no subsystems; reactions are grouped by the subsystem or pathway that their identifiers have in BiGG, VMH, KEGG or MetaCyc, so a group may be only a fragment of its pathway.

1. Palmitate:CoA ligase (AMP-forming), EC 6.2.1.3
   Palmitate + ATP + CoA → PPi + AMP + H+ + Palmitoyl-CoA  (c0sr)
   Genes: fig|6666666.1104745.peg.1851

2. Acyl carrier protein acetyltransferase
   hexadecanoyl-acp + CoA + H+ ⇌ Palmitoyl-CoA + ACP  (c0sr)
   Genes: fig|6666666.1104745.peg.1147

3. Malonyl CoA acyl carrier protein S malonyltransferase, EC 2.3.1.39, 2.3.1.85, 2.3.1.86
   H+ + Malonyl-CoA + ACP ⇌ CoA + Malonyl-acyl-carrierprotein-  (c0sr)
   Genes: fig|6666666.1104745.peg.1147

4. butyryl acyl carrier protein malonyl acyl carrier protein C acyltransferase decarboxylating, EC 2.3.1.179, 2.3.1.180, 2.3.1.41
   Butyryl-ACP + Malonyl-acyl-carrierprotein- → 3-Oxohexanoyl-[acp] + CO2 + ACP  (c0sr)
   Genes: (fig|6666666.1104745.peg.1151) and unknown gene

5. (3R)-3-Hydroxyhexanoyl-[acyl-carrier-protein]:NADP+ oxidoreductase, EC 1.1.1.100, 2.3.1.85, 2.3.1.86
   D-3-Hydroxyhexanoyl-[acp] + NADP ⇌ NADPH + 3-Oxohexanoyl-[acp]  (c0sr)

6. acetyl-CoA:[acyl-carrier-protein] S-acetyltransferase, EC 2.3.1.179, 2.3.1.180, 2.3.1.38
   Acetyl-CoA + ACP → CoA + Acetyl-ACP  (c0sr)
   Genes: (fig|6666666.1104745.peg.1151) and unknown gene

7. Acyl acyl carrier protein malonyl acyl carrier protein C acyltransferase decarboxylating, EC 2.3.1.179, 2.3.1.180, 2.3.1.41
   Acetyl-ACP + Malonyl-acyl-carrierprotein- → Acetoacetyl-ACP + CO2 + ACP  (c0sr)
   Genes: unknown gene and (fig|6666666.1104745.peg.1151)

8. (3R)-3-Hydroxybutanoyl-[acyl-carrier protein]:NADP+ oxidoreductase, EC 1.1.1.100, 2.3.1.85, 2.3.1.86
   NADP + (R)-3-Hydroxybutanoyl-[acyl-carrier protein] ⇌ NADPH + Acetoacetyl-ACP  (c0sr)

9. rxn11700, EC 3.1.2.14
   H2O + Stearoyl-[acyl-carrier protein] ⇌ H+ + ocdca + ACP  (c0sr)

10. hexanoyl acyl carrier protein malonyl acyl carrier protein C acyltransferase decarboxylating, EC 2.3.1.179, 2.3.1.180, 2.3.1.41
   Hexanoyl-ACP + H+ + Malonyl-acyl-carrierprotein- → 3-oxooctanoyl-acp + CO2 + ACP  (c0sr)
   Genes: (fig|6666666.1104745.peg.1151) and unknown gene

11. (3R)-3-Hydroxyoctanoyl-[acyl-carrier-protein]:NADP+ oxidoreductase, EC 1.1.1.100, 2.3.1.85, 2.3.1.86
   (R)-3-Hydroxyoctanoyl-[acyl-carrier protein] + NADP ⇌ NADPH + H+ + 3-oxooctanoyl-acp  (c0sr)

12. Decanoyl acyl carrier protein malonyl acyl carrier protein C acyltransferase decarboxylating, EC 2.3.1.179, 2.3.1.180, 2.3.1.41
   Decanoyl-ACP + Malonyl-acyl-carrierprotein- → 3-oxododecanoyl-acp + CO2 + ACP  (c0sr)
   Genes: unknown gene and (fig|6666666.1104745.peg.1151)

13. (3R)-3-Hydroxydodecanoyl-[acyl-carrier-protein]:NADP+ oxidoreductase, EC 1.1.1.100, 2.3.1.85, 2.3.1.86
   D-3-Hydroxydodecanoyl-[acp] + NADP ⇌ NADPH + 3-oxododecanoyl-acp  (c0sr)

14. dodecanoyl acyl carrier protein malonyl acyl carrier protein C acyltransferase decarboxylating, EC 2.3.1.179, 2.3.1.180, 2.3.1.41
   Dodecanoyl-ACP + Malonyl-acyl-carrierprotein- → 3-oxotetradecanoyl-acp + CO2 + ACP  (c0sr)
   Genes: (fig|6666666.1104745.peg.1151) and unknown gene

15. 3R 3 Hydroxytetradecanoyl acyl carrier protein NADP plus oxidoreductase, EC 1.1.1.100, 2.3.1.85, 2.3.1.86
   NADPH + 3-oxotetradecanoyl-acp → HMA + NADP  (c0sr)
   Genes: unknown gene

16. (3R)-3-Hydroxypalmitoyl-[acyl-carrier-protein] hydro-lyase, EC 2.3.1.85, 2.3.1.86, 4.2.1.59
   HMA ⇌ (2E)-Tetradecenoyl-[acp] + H2O  (c0sr)

17. Tetradecanoyl-[acyl-carrier protein]:malonyl-CoA C-acyltransferase(decarboxylating, oxoacyl- and enoyl-reducing), EC 1.3.1.9, 2.3.1.86
   NADH + 2 H+ + (2E)-Tetradecenoyl-[acp] → NAD + Myristoyl-ACP  (c0sr)

18. Tetradecanoyl acyl carrier protein malonyl acyl carrier protein C acyltransferase decarboxylating, EC 2.3.1.179, 2.3.1.180, 2.3.1.41
   Myristoyl-ACP + Malonyl-acyl-carrierprotein- → 3-oxohexadecanoyl-acp + CO2 + ACP  (c0sr)
   Genes: unknown gene and (fig|6666666.1104745.peg.1151)

19. (3R)-3-Hydroxypalmitoyl-[acyl-carrier-protein]:NADP+ oxidoreductase, EC 1.1.1.100, 2.3.1.85, 2.3.1.86
   R-3-hydroxypalmitoyl-acyl-carrierprotein- + NADP + 2 H+ ⇌ NADPH + 3-oxohexadecanoyl-acp  (c0sr)

20. Octanoyl acyl carrier protein malonyl acyl carrier protein C acyltransferase decarboxylating, EC 2.3.1.179, 2.3.1.180, 2.3.1.41
   Octanoyl-ACP + Malonyl-acyl-carrierprotein- → 3-oxodecanoyl-acp + CO2 + ACP  (c0sr)
   Genes: (fig|6666666.1104745.peg.1151) and unknown gene

21. (3R)-3-Hydroxydecanoyl-[acyl-carrier-protein]:NADP+ oxidoreductase, EC 1.1.1.100, 2.3.1.85, 2.3.1.86
   NADPH + H+ + 3-oxodecanoyl-acp → (R)-3-Hydroxydecanoyl-[acyl-carrier protein] + NADP  (c0sr)

22. (3R)-3-Hydroxybutanoyl-[acyl-carrier-protein] hydro-lyase, EC 2.3.1.85, 2.3.1.86, 4.2.1.58
   (R)-3-Hydroxydecanoyl-[acyl-carrier protein] ⇌ (2E)-Decenoyl-[acp] + H2O + H+  (c0sr)

23. Decanoyl-[acyl-carrier protein]:malonyl-CoA C-acyltransferase(decarboxylating, oxoacyl- and enoyl-reducing), EC 1.3.1.9, 2.3.1.86
   NADH + 2 H+ + (2E)-Decenoyl-[acp] → NAD + Decanoyl-ACP  (c0sr)

24. 3oxoacyl-acp synthase (c18:0), EC 2.3.1.-, 2.3.1.179, 2.3.1.41
   H+ + hexadecanoyl-acp + Malonyl-acyl-carrierprotein- → 3-Oxostearoyl-[acp] + CO2 + ACP  (c0sr)

25. 3oxoacyl-acp reductase (c18:0), EC 1.1.1.100
   NADPH + H+ + 3-Oxostearoyl-[acp] ⇌ 3-Hydroxystearoyl-[acp] + NADP  (c0sr)

26. 3hydroxyacyl-acp dehydratase (c18:0), EC 4.2.1.-
   3-Hydroxystearoyl-[acp] ⇌ (2E)-Octadecenoyl-[acp] + H2O  (c0sr)

27. rxn07579, EC 1.3.1.-, 1.3.1.9
   NADH + H+ + (2E)-Octadecenoyl-[acp] → Stearoyl-[acyl-carrier protein] + NAD  (c0sr)

28. Acetyl-CoA:carbon-dioxide ligase (ADP-forming), EC 6.4.1.2
   ATP + Acetyl-CoA + H2CO3 ⇌ ADP + Phosphate + H+ + Malonyl-CoA  (c0sr)
   Genes: fig|6666666.1104745.peg.561

29. (3R)-3-Hydroxybutanoyl-[acyl-carrier-protein] hydro-lyase, EC 4.2.1.58
   (R)-3-Hydroxybutanoyl-[acyl-carrier protein] ⇌ H2O + But-2-enoyl-[acyl-carrier protein]  (c0sr)

30. Butyryl-[acyl-carrier protein]:malonyl-CoA C-acyltransferase(decarboxylating, oxoacyl- and enoyl-reducing), EC 1.3.1.9, 2.3.1.86
   But-2-enoyl-[acyl-carrier protein] + NADH + 2 H+ → NAD + Butyryl-ACP  (c0sr)

31. (3R)-3-Hydroxybutanoyl-[acyl-carrier-protein] hydro-lyase, EC 2.3.1.85, 2.3.1.86, 4.2.1.58
   D-3-Hydroxyhexanoyl-[acp] ⇌ (2E)-Hexenoyl-[acp] + H2O  (c0sr)

32. Hexanoyl-[acyl-carrier protein]:malonyl-CoA C-acyltransferase(decarboxylating, oxoacyl- and enoyl-reducing), EC 1.3.1.9, 2.3.1.86
   NADH + H+ + (2E)-Hexenoyl-[acp] → NAD + Hexanoyl-ACP  (c0sr)

33. (3R)-3-Hydroxybutanoyl-[acyl-carrier-protein] hydro-lyase, EC 2.3.1.85, 2.3.1.86, 4.2.1.58
   (R)-3-Hydroxyoctanoyl-[acyl-carrier protein] ⇌ (2E)-Octenoyl-[acp] + H2O  (c0sr)

34. Octanoyl-[acyl-carrier protein]:malonyl-CoA C-acyltransferase(decarboxylating, oxoacyl- and enoyl-reducing), EC 1.3.1.9, 2.3.1.86
   NADH + H+ + (2E)-Octenoyl-[acp] → NAD + Octanoyl-ACP  (c0sr)

35. (3R)-3-Hydroxybutanoyl-[acyl-carrier-protein] hydro-lyase, EC 2.3.1.85, 2.3.1.86, 4.2.1.58
   D-3-Hydroxydodecanoyl-[acp] ⇌ (2E)-Dodecenoyl-[acp] + H2O  (c0sr)

36. Dodecanoyl-[acyl-carrier protein]:malonyl-CoA C-acyltransferase(decarboxylating, oxoacyl- and enoyl-reducing), EC 1.3.1.9, 2.3.1.86
   NADH + 2 H+ + (2E)-Dodecenoyl-[acp] → NAD + Dodecanoyl-ACP  (c0sr)

37. (3R)-3-Hydroxypalmitoyl-[acyl-carrier-protein] hydro-lyase, EC 2.3.1.85, 2.3.1.86, 4.2.1.61
   2 H+ + R-3-hydroxypalmitoyl-acyl-carrierprotein- ⇌ (2E)-Hexadecenoyl-[acp] + H2O  (c0sr)

38. Hexadecanoyl-[acyl-carrier protein]:malonyl-CoA C-acyltransferase(decarboxylating, oxoacyl- and enoyl-reducing), EC 1.3.1.9, 2.3.1.86
   NADH + H+ + (2E)-Hexadecenoyl-[acp] → NAD + hexadecanoyl-acp  (c0sr)

39. Palmitate:CoA ligase (AMP-forming), EC 6.2.1.3
   ATP + CoA + Palmitate → PPi + AMP + H+ + Palmitoyl-CoA  (c0ra)
   Genes: fig|6666666.1104744.peg.1270 or fig|6666666.1104744.peg.1131 or fig|6666666.1104744.peg.945 or fig|6666666.1104744.peg.3146

40. Acyl carrier protein acetyltransferase
   hexadecanoyl-acp + CoA + H+ ⇌ Palmitoyl-CoA + ACP  (c0ra)
   Genes: fig|6666666.1104744.peg.956 or fig|6666666.1104744.peg.3393 or fig|6666666.1104744.peg.951

41. Malonyl CoA acyl carrier protein S malonyltransferase, EC 2.3.1.39, 2.3.1.85, 2.3.1.86
   H+ + Malonyl-CoA + ACP ⇌ CoA + Malonyl-acyl-carrierprotein-  (c0ra)
   Genes: fig|6666666.1104744.peg.951 or fig|6666666.1104744.peg.956 or fig|6666666.1104744.peg.3393

42. butyryl acyl carrier protein malonyl acyl carrier protein C acyltransferase decarboxylating, EC 2.3.1.179, 2.3.1.180, 2.3.1.41
   Butyryl-ACP + Malonyl-acyl-carrierprotein- → 3-Oxohexanoyl-[acp] + CO2 + ACP  (c0ra)
   Genes: (fig|6666666.1104744.peg.3394) and (fig|6666666.1104744.peg.2093 or fig|6666666.1104744.peg.3400)

43. (3R)-3-Hydroxyhexanoyl-[acyl-carrier-protein]:NADP+ oxidoreductase, EC 1.1.1.100, 2.3.1.85, 2.3.1.86
   D-3-Hydroxyhexanoyl-[acp] + NADP ⇌ NADPH + 3-Oxohexanoyl-[acp]  (c0ra)

44. acetyl-CoA:[acyl-carrier-protein] S-acetyltransferase, EC 2.3.1.179, 2.3.1.180, 2.3.1.38
   Acetyl-CoA + ACP ⇌ CoA + Acetyl-ACP  (c0ra)
   Genes: (fig|6666666.1104744.peg.3394) and (fig|6666666.1104744.peg.3400 or fig|6666666.1104744.peg.2093)

45. Acyl acyl carrier protein malonyl acyl carrier protein C acyltransferase decarboxylating, EC 2.3.1.179, 2.3.1.180, 2.3.1.41
   Acetyl-ACP + Malonyl-acyl-carrierprotein- → Acetoacetyl-ACP + CO2 + ACP  (c0ra)
   Genes: (fig|6666666.1104744.peg.2093 or fig|6666666.1104744.peg.3400) and (fig|6666666.1104744.peg.3394)

46. (3R)-3-Hydroxybutanoyl-[acyl-carrier protein]:NADP+ oxidoreductase, EC 1.1.1.100, 2.3.1.85, 2.3.1.86
   (R)-3-Hydroxybutanoyl-[acyl-carrier protein] + NADP ⇌ NADPH + Acetoacetyl-ACP  (c0ra)

47. rxn11700, EC 3.1.2.14
   H2O + Stearoyl-[acyl-carrier protein] ⇌ H+ + ocdca + ACP  (c0ra)

48. hexanoyl acyl carrier protein malonyl acyl carrier protein C acyltransferase decarboxylating, EC 2.3.1.179, 2.3.1.180, 2.3.1.41
   Hexanoyl-ACP + H+ + Malonyl-acyl-carrierprotein- → 3-oxooctanoyl-acp + CO2 + ACP  (c0ra)
   Genes: (fig|6666666.1104744.peg.3394) and (fig|6666666.1104744.peg.3400 or fig|6666666.1104744.peg.2093)

49. (3R)-3-Hydroxyoctanoyl-[acyl-carrier-protein]:NADP+ oxidoreductase, EC 1.1.1.100, 2.3.1.85, 2.3.1.86
   (R)-3-Hydroxyoctanoyl-[acyl-carrier protein] + NADP ⇌ NADPH + H+ + 3-oxooctanoyl-acp  (c0ra)

50. Decanoyl acyl carrier protein malonyl acyl carrier protein C acyltransferase decarboxylating, EC 2.3.1.179, 2.3.1.180, 2.3.1.41
   Decanoyl-ACP + Malonyl-acyl-carrierprotein- → 3-oxododecanoyl-acp + CO2 + ACP  (c0ra)
   Genes: (fig|6666666.1104744.peg.2093 or fig|6666666.1104744.peg.3400) and (fig|6666666.1104744.peg.3394)

51. (3R)-3-Hydroxydodecanoyl-[acyl-carrier-protein]:NADP+ oxidoreductase, EC 1.1.1.100, 2.3.1.85, 2.3.1.86
   D-3-Hydroxydodecanoyl-[acp] + NADP ⇌ NADPH + 3-oxododecanoyl-acp  (c0ra)

52. dodecanoyl acyl carrier protein malonyl acyl carrier protein C acyltransferase decarboxylating, EC 2.3.1.179, 2.3.1.180, 2.3.1.41
   Dodecanoyl-ACP + Malonyl-acyl-carrierprotein- → 3-oxotetradecanoyl-acp + CO2 + ACP  (c0ra)
   Genes: (fig|6666666.1104744.peg.3400 or fig|6666666.1104744.peg.2093) and (fig|6666666.1104744.peg.3394)

53. (3R)-3-Hydroxytetradecanoyl-[acyl-carrier-protein]:NADP+ oxidoreductase, EC 1.1.1.100, 2.3.1.85, 2.3.1.86
   HMA + NADP ⇌ NADPH + 3-oxotetradecanoyl-acp  (c0ra)

54. Tetradecanoyl acyl carrier protein malonyl acyl carrier protein C acyltransferase decarboxylating, EC 2.3.1.179, 2.3.1.180, 2.3.1.41
   Myristoyl-ACP + Malonyl-acyl-carrierprotein- → 3-oxohexadecanoyl-acp + CO2 + ACP  (c0ra)
   Genes: (fig|6666666.1104744.peg.2093 or fig|6666666.1104744.peg.3400) and (fig|6666666.1104744.peg.3394)

55. (3R)-3-Hydroxypalmitoyl-[acyl-carrier-protein]:NADP+ oxidoreductase, EC 1.1.1.100, 2.3.1.85, 2.3.1.86
   R-3-hydroxypalmitoyl-acyl-carrierprotein- + NADP + 2 H+ ⇌ NADPH + 3-oxohexadecanoyl-acp  (c0ra)

56. Octanoyl acyl carrier protein malonyl acyl carrier protein C acyltransferase decarboxylating, EC 2.3.1.179, 2.3.1.180, 2.3.1.41
   Octanoyl-ACP + Malonyl-acyl-carrierprotein- → 3-oxodecanoyl-acp + CO2 + ACP  (c0ra)
   Genes: (fig|6666666.1104744.peg.3400 or fig|6666666.1104744.peg.2093) and (fig|6666666.1104744.peg.3394)

57. (3R)-3-Hydroxydecanoyl-[acyl-carrier-protein]:NADP+ oxidoreductase, EC 1.1.1.100, 2.3.1.85, 2.3.1.86
   NADPH + H+ + 3-oxodecanoyl-acp → (R)-3-Hydroxydecanoyl-[acyl-carrier protein] + NADP  (c0ra)

58. (3R)-3-Hydroxybutanoyl-[acyl-carrier-protein] hydro-lyase, EC 2.3.1.85, 2.3.1.86, 4.2.1.58
   (R)-3-Hydroxydecanoyl-[acyl-carrier protein] ⇌ (2E)-Decenoyl-[acp] + H2O + H+  (c0ra)

59. Decanoyl-[acyl-carrier protein]:malonyl-CoA C-acyltransferase(decarboxylating, oxoacyl- and enoyl-reducing), EC 1.3.1.9, 2.3.1.86
   NADH + 2 H+ + (2E)-Decenoyl-[acp] → NAD + Decanoyl-ACP  (c0ra)

60. FabH, EC 2.3.1.180
   Acetyl-CoA + Malonyl-acyl-carrierprotein- → CoA + CO2 + Acetoacetyl-ACP  (c0ra)

61. 3oxoacyl-acp synthase (c18:0), EC 2.3.1.-, 2.3.1.179, 2.3.1.41
   H+ + hexadecanoyl-acp + Malonyl-acyl-carrierprotein- → 3-Oxostearoyl-[acp] + CO2 + ACP  (c0ra)

62. 3oxoacyl-acp reductase (c18:0), EC 1.1.1.100
   NADPH + H+ + 3-Oxostearoyl-[acp] ⇌ 3-Hydroxystearoyl-[acp] + NADP  (c0ra)

63. 3hydroxyacyl-acp dehydratase (c18:0), EC 4.2.1.-
   3-Hydroxystearoyl-[acp] ⇌ (2E)-Octadecenoyl-[acp] + H2O  (c0ra)

64. rxn07579, EC 1.3.1.-, 1.3.1.9
   NADH + H+ + (2E)-Octadecenoyl-[acp] → Stearoyl-[acyl-carrier protein] + NAD  (c0ra)

65. Acetyl-CoA:carbon-dioxide ligase (ADP-forming), EC 6.4.1.2
   ATP + Acetyl-CoA + H2CO3 ⇌ ADP + Phosphate + H+ + Malonyl-CoA  (c0ra)
   Genes: fig|6666666.1104744.peg.665

66. (3R)-3-Hydroxybutanoyl-[acyl-carrier-protein] hydro-lyase, EC 4.2.1.58
   (R)-3-Hydroxybutanoyl-[acyl-carrier protein] ⇌ But-2-enoyl-[acyl-carrier protein] + H2O  (c0ra)

67. Butyryl-[acyl-carrier protein]:malonyl-CoA C-acyltransferase(decarboxylating, oxoacyl- and enoyl-reducing), EC 1.3.1.9, 2.3.1.86
   NADH + 2 H+ + But-2-enoyl-[acyl-carrier protein] → NAD + Butyryl-ACP  (c0ra)

68. (3R)-3-Hydroxybutanoyl-[acyl-carrier-protein] hydro-lyase, EC 2.3.1.85, 2.3.1.86, 4.2.1.58
   D-3-Hydroxyhexanoyl-[acp] ⇌ (2E)-Hexenoyl-[acp] + H2O  (c0ra)

69. Hexanoyl-[acyl-carrier protein]:malonyl-CoA C-acyltransferase(decarboxylating, oxoacyl- and enoyl-reducing), EC 1.3.1.9, 2.3.1.86
   NADH + H+ + (2E)-Hexenoyl-[acp] → NAD + Hexanoyl-ACP  (c0ra)

70. (3R)-3-Hydroxybutanoyl-[acyl-carrier-protein] hydro-lyase, EC 2.3.1.85, 2.3.1.86, 4.2.1.58
   (R)-3-Hydroxyoctanoyl-[acyl-carrier protein] ⇌ (2E)-Octenoyl-[acp] + H2O  (c0ra)

71. Octanoyl-[acyl-carrier protein]:malonyl-CoA C-acyltransferase(decarboxylating, oxoacyl- and enoyl-reducing), EC 1.3.1.9, 2.3.1.86
   NADH + H+ + (2E)-Octenoyl-[acp] → NAD + Octanoyl-ACP  (c0ra)

72. (3R)-3-Hydroxybutanoyl-[acyl-carrier-protein] hydro-lyase, EC 2.3.1.85, 2.3.1.86, 4.2.1.58
   D-3-Hydroxydodecanoyl-[acp] ⇌ (2E)-Dodecenoyl-[acp] + H2O  (c0ra)

73. Dodecanoyl-[acyl-carrier protein]:malonyl-CoA C-acyltransferase(decarboxylating, oxoacyl- and enoyl-reducing), EC 1.3.1.9, 2.3.1.86
   NADH + 2 H+ + (2E)-Dodecenoyl-[acp] → NAD + Dodecanoyl-ACP  (c0ra)

74. (3R)-3-Hydroxypalmitoyl-[acyl-carrier-protein] hydro-lyase, EC 2.3.1.85, 2.3.1.86, 4.2.1.59
   HMA ⇌ (2E)-Tetradecenoyl-[acp] + H2O  (c0ra)

75. Tetradecanoyl-[acyl-carrier protein]:malonyl-CoA C-acyltransferase(decarboxylating, oxoacyl- and enoyl-reducing), EC 1.3.1.9, 2.3.1.86
   NADH + 2 H+ + (2E)-Tetradecenoyl-[acp] → NAD + Myristoyl-ACP  (c0ra)

76. (3R)-3-Hydroxypalmitoyl-[acyl-carrier-protein] hydro-lyase, EC 2.3.1.85, 2.3.1.86, 4.2.1.61
   2 H+ + R-3-hydroxypalmitoyl-acyl-carrierprotein- ⇌ (2E)-Hexadecenoyl-[acp] + H2O  (c0ra)

77. Hexadecanoyl-[acyl-carrier protein]:malonyl-CoA C-acyltransferase(decarboxylating, oxoacyl- and enoyl-reducing), EC 1.3.1.9, 2.3.1.86
   NADH + H+ + (2E)-Hexadecenoyl-[acp] → NAD + hexadecanoyl-acp  (c0ra)